Cardiolipin Biosynthesis CL(10:0/a-21:0/24:0/24:0) (SMP0180096, PW181788)

Organism: Homo sapiens
Category: Metabolic

Description:
Cardiolipin (CL) is an important component of the inner mitochondrial membrane where it constitutes about 20% of the total lipid composition. It is essential for the optimal function of numerous enzymes that are involved in mitochondrial energy metabolism (Wikipedia). Cardiolipin biosynthesis occurs mainly in the mitochondria, but there also exists an alternative synthesis route for CDP-diacylglycerol that takes place in the endoplasmic reticulum. This second route may supplement this pathway. All membrane-localized enzymes are coloured dark green in the image. First, dihydroxyacetone phosphate (or glycerone phosphate) from glycolysis is used by the cytosolic enzyme glycerol-3-phosphate dehydrogenase [NAD(+)] to synthesize sn-glycerol 3-phosphate. Second, the mitochondrial outer membrane enzyme glycerol-3-phosphate acyltransferase esterifies an acyl-group to the sn-1 position of sn-glycerol 3-phosphate to form 1-acyl-sn-glycerol 3-phosphate (lysophosphatidic acid or LPA). Third, the enzyme 1-acyl-sn-glycerol-3-phosphate acyltransferase converts LPA into phosphatidic acid (PA or 1,2-diacyl-sn-glycerol 3-phosphate) by esterifying an acyl-group to the sn-2 position of the glycerol backbone. PA is then transferred to the inner mitochondrial membrane to continue cardiolipin synthesis. Fourth, magnesium-dependent phosphatidate cytidylyltransferase catalyzes the conversion of PA into CDP-diacylglycerol. Fifth, CDP-diacylglycerol--glycerol-3-phosphate 3-phosphatidyltransferase synthesizes phosphatidylglycerophosphate (PGP). Sixth, phosphatidylglycerophosphatase and protein-tyrosine phosphatase dephosphorylates PGP to form phosphatidylglycerol (PG). Last, cardiolipin synthase catalyzes the synthesis of cardiolipin by transferring a phosphatidyl group from a second CDP-diacylglycerol to PG. It requires a divalent metal cation cofactor.

Proteins:
Glycerol-3-phosphate dehydrogenase [NAD(+)], cytoplasmic (GPD1, P21695); 1-Acyl-sn-glycerol-3-phosphate acyltransferase epsilon (AGPAT5, Q9NUQ2); Phosphatidate cytidylyltransferase 2 (CDS2, O95674); CDP-diacylglycerol--glycerol-3-phosphate 3-phosphatidyltransferase, mitochondrial (PGS1, Q32NB8); Phosphatidylglycerophosphatase and protein-tyrosine phosphatase 1 (PTPMT1, Q8WUK0); Cardiolipin synthase (CRLS1, Q9UJA2); Glycerol-3-phosphate acyltransferase

Genes in the diagram:
GPAM

Metabolites:
Anteisoheneicosanoyl-CoA; CDP-DG(24:0/24:0); Coenzyme A; Cytidine monophosphate; Cytidine triphosphate; Decanoyl-CoA; Dihydroxyacetone phosphate; Glycerol 3-phosphate; Hydrogen Ion; LysoPA(10:0/0:0); NAD; NADH; PA(10:0/a-21:0); PG(16:0/16:0); Phosphate; Pyrophosphate; Water

Reactions among these elements:
1. Dihydroxyacetone phosphate + NADH => Glycerol 3-phosphate + NAD; catalysed by Glycerol-3-phosphate dehydrogenase [NAD(+)], cytoplasmic (GPD1)
2. Decanoyl-CoA + Glycerol 3-phosphate => Coenzyme A + LysoPA(10:0/0:0); catalysed by Glycerol-3-phosphate acyltransferase (GPAM), glycerol-3-phosphate acyltransferase
3. LysoPA(10:0/0:0) + Anteisoheneicosanoyl-CoA => Coenzyme A + PA(10:0/a-21:0); catalysed by 1-Acyl-sn-glycerol-3-phosphate acyltransferase epsilon

References:
PMID 16678169, PMID 21173190, PMID 22409430, PMID 18238778, PMID 16460752, PMID 24549054, PMID 7772607, PMID 14702039, PMID 17974005